Clostridium_bartlettii (ChildrenGutMicrobialGEMs): genome-scale metabolic model of Intestinibacter bartlettii

The model has 1046 reactions, 978 metabolites and 0 genes. Metabolites by compartment: cyrosol 856, extracellular 122.

Subsystems (reactions, genes):
- Reactions with no subsystem: 479, 0
- Exchange and demand reactions: 128, 0
- Pyrimidine metabolism: 50, 0
- Purine metabolism: 38, 0
- Porphyrin and chlorophyll metabolism: 30, 0
- Fatty acid biosynthesis: 16, 0
- Glycine, serine and threonine metabolism: 15, 0
- Histidine metabolism: 15, 0
- Glycolysis / Gluconeogenesis: 14, 0
- Arginine and proline metabolism: 14, 0
- Alanine, aspartate and glutamate metabolism: 13, 0
- Terpenoid backbone biosynthesis: 13, 0
- Folate biosynthesis: 13, 0
- Cysteine and methionine metabolism: 11, 0
- Phenylalanine, tyrosine and tryptophan biosynthesis: 11, 0
- Nicotinate and nicotinamide metabolism: 11, 0
- Pentose phosphate pathway: 11, 0
- Pantothenate and CoA biosynthesis: 11, 0
- Ubiquinone and other terpenoid-quinone biosynthesis: 10, 0
- Riboflavin metabolism: 9, 0
- Valine, leucine and isoleucine biosynthesis: 9, 0
- Amino sugar and nucleotide sugar metabolism: 8, 0
- One carbon pool by folate: 8, 0
- Lysine biosynthesis: 8, 0
- Thiamine metabolism: 7, 0
- Pentose and glucuronate interconversions: 6, 0
- Vitamin B6 metabolism: 6, 0
- Pyruvate metabolism: 6, 0
- Peptidoglycan biosynthesis: 6, 0
- Glyoxylate and dicarboxylate metabolism: 6, 0
- Tryptophan metabolism: 6, 0
- Glycerophospholipid metabolism: 5, 0
- Galactose metabolism: 4, 0
- Fructose and mannose metabolism: 4, 0
- Glycerolipid metabolism: 4, 0
- Nitrogen metabolism: 4, 0
- D-Glutamine and D-glutamate metabolism: 3, 0
- Methane metabolism: 3, 0
- Propanoate metabolism: 3, 0
- Starch and sucrose metabolism: 3, 0
- D-Alanine metabolism: 2, 0
- beta-Alanine metabolism: 2, 0
- Phenylalanine metabolism: 2, 0
- Glutathione metabolism: 2, 0
- Carbon fixation in photosynthetic organisms: 2, 0
- Citrate cycle (TCA cycle): 2, 0
- Valine, leucine and isoleucine degradation: 2, 0
- Taurine and hypotaurine metabolism: 1, 0
- Benzoate degradation: 1, 0
- Lipoic acid metabolism: 1, 0
- Biosynthesis of siderophore group nonribosomal peptides: 1, 0
- Selenocompound metabolism: 1, 0
- Cyanoamino acid metabolism: 1, 0
- Butanoate metabolism: 1, 0
- Naphthalene degradation: 1, 0
- Tropane, piperidine and pyridine alkaloid biosynthesis: 1, 0
- Lysine degradation: 1, 0
- Toluene degradation: 1, 0

Biomass reaction GramPositiveBiomass auto biomass: 0.186842 L-Threonine + 0.409331 Glycine + 41.2914 ATP + 0.00774987 dCTP + 0.00793966 CoA + 0.193398 L-Arginine + 37.16 H2O + 0.113498 L-Methionine + 0.267561 L-Alanine + 0.00793966 Pyridoxal phosphate + 0.0424026 GTP + 0.00793966 ACP + 0.00793966 fe3 + 0.00793966 NAD + 0.00793966 NADP + 0.00793966 Riboflavin + 0.261005 L-Glutamate + 0.00774987 dGTP + 0.148326 L-Aspartate + 0.00793966 Siroheme + 0.00793966 Fe2+ + 0.0261242 CTP + 0.161028 L-Proline + 0.00180606 Bactoprenyl diphosphate + 0.00180606 Peptidoglycan polymer (n subunits) + 0.056954 L-Cysteine + 0.261005 L-Glutamine + 0.0191294 dATP + 0.00793966 GSH + 0.00793966 2-Demethylmenaquinone 8 + 0.0191294 TTP + 0.00793966 Menaquinone 8 + 0.11104 L-Tyrosine + 0.00793966 Tetrahydrofolate + 0.00793966 K+ + 0.00793966 Ubiquinone-8 + 0.00793966 S-Adenosyl-L-methionine + Protein biosynthesis + 0.00793966 5-Methyltetrahydrofolate + 0.00793966 10-Formyltetrahydrofolate + DNA replication + 0.00793966 Co2+ + 0.148326 L-Asparagine + 0.00858713 Isoheptadecanoylcardiolipin (B. subtilis) + 0.00858713 Diisoheptadecanoylphosphatidylglycerol + 0.0282247 UTP + 0.00793966 FAD + 0.00858713 Dianteisoheptadecanoylphosphatidylglycerol + 0.00858713 Anteisoheptadecanoylcardiolipin (B. subtilis) + 0.34746 L-Leucine + 0.216753 L-Serine + 0.00793966 TPP + RNA transcription + 0.307716 L-Valine + 0.176189 L-Phenylalanine + 0.0819482 L-Histidine + 0.00793966 Cl- + 0.00793966 Zn2+ + 0.323695 L-Lysine + 0.270429 L-Isoleucine + 0.00793966 Sulfate + 0.0544956 L-Tryptophan + 0.00793966 Cu2+ + 0.00858713 Stearoylcardiolipin (B. subtilis) + 0.00858713 Phosphatidylglycerol dioctadecanoyl + 0.00793966 Mg + 0.00180606 Stearoyllipoteichoic acid (n=24), linked, glucose substituted + 0.00858713 Diisoheptadecanoylphosphatidylethanolamine + 0.00180606 Anteisoheptadecanoyllipoteichoic acid (n=24), linked, unsubstituted + 0.00858713 Dianteisoheptadecanoylphosphatidylethanolamine + 0.00180606 Isoheptadecanoyllipoteichoic acid (n=24), linked, glucose substituted + 0.00180606 glycerol teichoic acid (n=45), linked, glucose substituted + 0.00180606 Isoheptadecanoyllipoteichoic acid (n=24), linked, D-alanine substituted + 0.00793966 Spermidine + 0.00793966 Mn2+ + 0.00180606 Anteisoheptadecanoyllipoteichoic acid (n=24), linked, glucose substituted + 0.00793966 Putrescine + 0.00180606 Anteisoheptadecanoyllipoteichoic acid (n=24), linked, D-alanine substituted + 0.00180606 Stearoyllipoteichoic acid (n=24), linked, D-alanine substituted + 0.00180606 Isoheptadecanoyllipoteichoic acid (n=24), linked, N-acetyl-D-glucosamine + 0.00793966 Ca2+ + 0.00180606 Stearoyllipoteichoic acid (n=24), linked, N-acetyl-D-glucosamine + 0.00180606 Stearoyllipoteichoic acid (n=24), linked, unsubstituted + 0.00180606 tcam + 0.00793966 Calomide + 0.00180606 glycerol teichoic acid (n=45), linked, D-ala substituted + 0.00180606 Anteisoheptadecanoyllipoteichoic acid (n=24), linked, N-acetyl-D-glucosamine + 0.00858713 phosphatidylethanolamine dioctadecanoyl + 0.00180606 glycerol teichoic acid (n=45), linked, unsubstituted + 0.00793966 Heme + 0.00180606 Isoheptadecanoyllipoteichoic acid (n=24), linked, unsubstituted => 41.257 H+ + 41.257 ADP + 41.2491 Phosphate + 0.184905 PPi + 0.00722423 Peptidoglycan polymer (n-1 subunits) + 0.00793966 Dimethylbenzimidazole + 0.00793966 apo-ACP + 0.00793966 Cobinamide + Biomass